One subsystem of AGORA2 Escherichia coli O104 H4 str 2011C 3493, a genome-scale metabolic model of Escherichia coli O104 H4 str 2011C 3493, version 2.01: 7 reactions and 16 genes.

1. 3, 4-Dihydroxyphenylethyleneglycol:NAD+ Oxidoreductase, EC 1.1.1.1
   3,4-Dihydroxymandelaldehyde + H+ + NADH <=> 3,4-Dihydroxyphenylethyleneglycol + NAD+  (cytosol)
   Genes: YP_006776916.1 or O3K_19845 or O3K_00900 or O3K_22295 or O3K_14440 or O3K_24485 or O3K_13105
   Rhea 31150; KEGG R04880; MetaNetX MNXR94833

2. Arogenate dehydrogenase (NAD+), EC 1.3.1.43
   L-Arogenate + NAD+ <=> CO2 + NADH + L-tyrosine  (cytosol)
   Genes: 1133852.3.1355_10_23.peg
   MetaNetX MNXR7251

3. 2-iminoacetate synthase
   S-Adenosyl-L-methionine + NADPH + L-tyrosine <=> 5-Deoxyadenosine + H+ + Iminoglycine + L-methionine + NADP+ + p-Cresol  (cytosol)
   Genes: 1133852.3.5006.peg

4. Tyrosine Transaminase, EC 2.6.1.1, 2.6.1.5, 2.6.1.57, 2.6.1.9
   2-Oxoglutarate + L-tyrosine <=> 3-(4-hydroxyphenyl)pyruvate + L-glutamate  (cytosol)
   Genes: 1133852.3.1945_20.peg or 1133852.3.2759_21.peg or 1133852.3.3483_21.peg or 1133852.3.4556_21.peg or 1133852.3.4934_16.peg
   KEGG R00734; MetaNetX MNXR105000

5. prephenate dehydrogenase, EC 1.3.1.12
   NAD+ + Prephenate => 3-(4-hydroxyphenyl)pyruvate + CO2 + NADH  (cytosol)
   Genes: 1133852.3.1355_10_23.peg
   MetaNetX MNXR4402

6. PrephenateNADP+ oxidoreductase(decarboxylating), EC 1.3.1.13
   NADP+ + Prephenate => 3-(4-hydroxyphenyl)pyruvate + CO2 + NADPH  (cytosol)
   Genes: O3K_06430
   MetaNetX MNXR4403

7. Tyramine:Oxygen Oxidoreductase (Deaminating) (Flavin-Containing) (Cytosol), EC 1.4.3.21, 1.4.3.4, 1.4.9.2, 1.4.99.4
   H2O + O2 + Tyramine => (4-hydroxyphenyl)acetaldehyde + Hydrogen peroxide + Ammonium  (cytosol)
   Genes: O3K_13540
   KEGG R02382; MetaNetX MNXR104996

Subsystem: Tyrosine metabolism